EMBL GEMs Desulfovibrio cf magneticus IFRC170: Sulfur metabolism
Organism: Desulfovibrio cf magneticus IFRC170
4 reactions and 4 genes.
The model file names no subsystems; reactions are grouped by the subsystem or pathway that their identifiers have in BiGG, VMH, KEGG or MetaCyc, so a group may be only a fragment of its pathway.

reaction | equation | compartment | EC | gene rule | PMID
SULR2pp: Sulfite reductase (menaquinol) periplasmic | 3 Menaquinol 8 [cytosol] + 2 H+ [periplasm] + Sulfite [periplasm] -> 3 Menaquinone 8 [cytosol] + 3 H2O [periplasm] + Hydrogen sulfide [periplasm] | several | - | WP_024824708.1 and WP_024824709.1 | -
SULR3: Sulfite reductase (ferredoxin dependent) | 8 H+ + Sulfite + 3 Ferredoxin (reduced form 4:2) -> 3 H2O + Hydrogen sulfide + 3 Ferredoxin (oxidized form 4:2) | cytosol | - | WP_024823808.1 and WP_024826770.1 | -
SULRi: Sulfite reductase (NADPH2) | 5 H+ + 3 NADPH + Sulfite -> 3 H2O + Hydrogen sulfide + 3 NADP+ | cytosol | 1.8.1.2 | WP_024823808.1 and WP_024826770.1 | -
SULRpp: Sulfite reductase (cytochrome) periplasmic | 8 H+ + Sulfite + 6 Periplasmic cytochromes c type - reduced -> 3 H2O + Hydrogen sulfide + 6 Periplasmic cytochromes c type oxidized | periplasm | - | WP_024824709.1 | -

Genes: WP_024824708.1, WP_024824709.1, WP_024823808.1, WP_024826770.1